AGORA2 Shigella flexneri K 315: Phenylalanine metabolism
Organism: Shigella flexneri K 315
14 reactions and 21 genes.

1. Cinnamate dioxygenase (CINNDO), EC 1.14.12.19, 1.14.12.-
   trans-Cinnamate + H+ + NADH + O2 -> cis-3-(3-carboxyethenyl)-3,5-cyclohexadiene-1,2-diol + NAD+  (cytosol)
   Genes: BE26_RS14940
   MetaNetX MNXR1169

2. 3-deoxy-D-arabino-heptulosonate 7-phosphate synthetase (DDPA), EC 4.1.2.15
   D-Erythrose 4-phosphate + H2O + Phosphoenolpyruvate -> 2-Dehydro-3-deoxy-D-arabino-heptonate 7-phosphate + phosphate  (cytosol)
   Genes: unknown genes and (BE26_RS03025 or BE26_RS08770 or BE26_RS18955)
   MetaNetX MNXR1486

3. 3-dehydroquinate synthase (DHQS), EC 4.2.3.4
   2-Dehydro-3-deoxy-D-arabino-heptonate 7-phosphate -> 3-Dehydroquinate + phosphate  (cytosol)
   Genes: BE26_RS23490
   MetaNetX MNXR1594

4. 3-dehydroquinate dehydratase, irreversible (DHQTi), EC 4.2.1.10
   3-Dehydroquinate -> 3-Dehydroshikimate + H2O  (cytosol)
   Genes: BE26_RS09955
   MetaNetX MNXR55233

5. shikimate dehydrogenase (SHK3Dr), EC 1.1.1.25
   3-Dehydroshikimate + H+ + NADPH <-> NADP+ + Shikimate  (cytosol)
   Genes: BE26_RS24000 or BE26_RS09950
   MetaNetX MNXR55917

6. shikimate kinase (SHKK), EC 2.7.1.71
   ATP + Shikimate -> ADP + H+ + Shikimate 5-phosphate  (cytosol)
   Genes: 766150.3.4553_1.peg
   MetaNetX MNXR4842

7. 3-phosphoshikimate 1-carboxyvinyltransferase (PSCVT), EC 2.5.1.19
   Phosphoenolpyruvate + Shikimate 5-phosphate <-> 5-O-(1-Carboxyvinyl)-3-phosphoshikimate + phosphate  (cytosol)
   Genes: 766150.3.863.peg
   MetaNetX MNXR4464

8. chorismate synthase (CHORS), EC 4.2.3.5
   5-O-(1-Carboxyvinyl)-3-phosphoshikimate -> chorismate + phosphate  (cytosol)
   Genes: 766150.3.2703_9.peg
   MetaNetX MNXR1160

9. chorismate mutase (CHORM), EC 5.4.99.5
   chorismate -> Prephenate  (cytosol)
   Genes: 766150.3.3708_10_23.peg or 766150.3.3709_10_13.peg or 766150.3.376_10.peg
   MetaNetX MNXR1159

10. L-arogenate:2-oxoglutarate aminotransferase (LARGNAT), EC 2.6.1.57
   L-Arogenate + Oxaloacetate <-> L-aspartate + Prephenate  (cytosol)
   Genes: 766150.3.2257_20.peg or 766150.3.4754_16.peg or 766150.3.4893_21.peg or 766150.3.892_21.peg
   MetaNetX MNXR8691

11. prephenate dehydratase (PPNDH), EC 4.2.1.51
   H+ + Prephenate -> CO2 + H2O + keto-phenylpyruvate  (cytosol)
   Genes: 766150.3.3709_10_13.peg
   MetaNetX MNXR4404

12. Phenylalanine Transaminase (PHETA1), EC 2.6.1.1, 2.6.1.42, 2.6.1.5, 2.6.1.57, 2.6.1.58, 2.6.1.9
   2-Oxoglutarate + L-phenylalanine <-> L-glutamate + keto-phenylpyruvate  (cytosol)
   Genes: 766150.3.2257_20.peg or 766150.3.4754_16.peg or 766150.3.4893_21.peg or 766150.3.892_21.peg
   Rhea 25155; KEGG R00694; MetaNetX MNXR102631

13. Phenylpyruvate:Oxygen Oxidoreductase (Hydroxylating, Decarboxylating) (PPOR), EC 1.13.11.27
   O2 + keto-phenylpyruvate -> 2-Hydroxyphenylacetate + CO2  (cytosol)
   Genes: BE26_RS24985
   Rhea 31110; KEGG R01372; MetaNetX MNXR103126

14. Phenylpropanoate Dioxygenase (PPPNDO), EC 1.14.12.19
   H+ + NADH + O2 + Phenylpropanoate -> cis-3-(3-carboxyethyl)-3,5-cyclohexadiene-1,2-diol + NAD+  (cytosol)
   Genes: BE26_RS14940 or (BE26_RS14945 and BE26_RS14955)
   MetaNetX MNXR4410